Pathway: Phenylalanine metabolism - Yersinia pestis Nepal516 (biovar Antiqua)
KEGG pathway ypn00360
Organism: Yersinia pestis Nepal516 (biovar Antiqua) (Prokaryotes > Bacteria > Enterobacteria > Yersinia)
The steps and any description are KEGG's general ones. This genome's genes are matched to them by orthology.
Class: Metabolism > Amino acid metabolism

Reactions:
* Phenylpyruvate <=> L-Phenylalanine. L-Phenylalanine + 2-Oxoglutarate <=> Phenylpyruvate + L-Glutamate (R00694, EC 2.6.1.1, 2.6.1.57, 2.6.1.9). Catalysed by aspartate aminotransferase: YPN_2567; histidinol-phosphate aminotransferase: YPN_2432; aromatic-amino-acid transaminase: YPN_3348.
* D-Phenylalanine => Phenylpyruvate. D-Phenylalanine + H2O + Quinone <=> Phenylpyruvate + Ammonia + Hydroquinone (R01374, EC 1.4.5.1). Catalysed by D-amino-acid dehydrogenase: YPN_1614.
* L-Phenylalanine => 2-Phenylacetamide. L-Phenylalanine + Oxygen <=> 2-Phenylacetamide + CO2 (R00698, EC 1.11.1.21). Catalysed by catalase-peroxidase: YPN_0774.
* L-Phenylalanine => Phenethylamine. L-Phenylalanine <=> Phenethylamine + CO2 (R00699, EC 4.1.1.28). Catalysed by aromatic-L-amino-acid/L-tryptophan decarboxylase: YPN_2783.
